Cardiolipin Biosynthesis CL(8:0/8:0/15:0/22:0) (SMP0288447)

Organism: Homo sapiens
Category: Metabolite Pathway / Metabolic

Summary:
Cardiolipin (CL) is an important component of the inner mitochondrial membrane where it constitutes about 20% of the total lipid composition. It is essential for the optimal function of numerous enzymes that are involved in mitochondrial energy metabolism (Wikipedia). Cardiolipin biosynthesis occurs mainly in the mitochondria, but there also exists an alternative synthesis route for CDP-diacylglycerol that takes place in the endoplasmic reticulum. This second route may supplement this pathway. All membrane-localized enzymes are coloured dark green in the image. First, dihydroxyacetone phosphate (or glycerone phosphate) from glycolysis is used by the cytosolic enzyme glycerol-3-phosphate dehydrogenase [NAD(+)] to synthesize sn-glycerol 3-phosphate. Second, the mitochondrial outer membrane enzyme glycerol-3-phosphate acyltransferase esterifies an acyl-group to the sn-1 position of sn-glycerol 3-phosphate to form 1-acyl-sn-glycerol 3-phosphate (lysophosphatidic acid or LPA). Third, the enzyme 1-acyl-sn-glycerol-3-phosphate acyltransferase converts LPA into phosphatidic acid (PA or 1,2-diacyl-sn-glycerol 3-phosphate) by esterifying an acyl-group to the sn-2 position of the glycerol backbone. PA is then transferred to the inner mitochondrial membrane to continue cardiolipin synthesis. Fourth, magnesium-dependent phosphatidate cytidylyltransferase catalyzes the conversion of PA into CDP-diacylglycerol. Fifth, CDP-diacylglycerol--glycerol-3-phosphate 3-phosphatidyltransferase synthesizes phosphatidylglycerophosphate (PGP). Sixth, phosphatidylglycerophosphatase and protein-tyrosine phosphatase dephosphorylates PGP to form phosphatidylglycerol (PG). Last, cardiolipin synthase catalyzes the synthesis of cardiolipin by transferring a phosphatidyl group from a second CDP-diacylglycerol to PG. It requires a divalent metal cation cofactor.

References:
PMID 16678169, PMID 21173190, PMID 22409430, PMID 16460752, PMID 24549054, PMID 7772607, PMID 14702039, PMID 17974005